Fructose and mannose metabolism in Mediterraneibacter faecis
Subsystem of 592978.41 (emmamglass/ProbioticsAndWomensHealth), a genome-scale metabolic model of Mediterraneibacter faecis. It holds 18 reactions and 29 genes.
The model file names no subsystems; reactions are grouped by the subsystem or pathway that their identifiers have in BiGG, VMH, KEGG or MetaCyc, so a group may be only a fragment of its pathway.
Identifiers like pcay:FRD00_24375 are KEGG genes, often of other species, which seem to stand in for this genome's matching genes.

- D-Allose 6-phosphate <=> Allulose 6-phosphate in the cytosol. D-Allose-6-Phosphate Aldose-Ketose-Isomerase (EC 5.3.1.-), encoded by pcay:FRD00_24375 or rto:RTO_05740 or acac:EYQ97_15130.
- L-Fucose <=> L-Fuculose in the cytosol. L-Fucose Aldose-Ketose-Isomerase (EC 5.3.1.25, 5.3.1.3), encoded by rto:RTO_10570.
- Sorbitol + NAD <=> NADH + H+ + D-Fructose in the cytosol. D-Glucitol:NAD+ 2-oxidoreductase (EC 1.1.1.124, 1.1.1.138, 1.1.1.14), encoded by rto:RTO_29560 or rto:RTO_08810 or rto:RTO_09070.
- Levan + H2O <=> D-Fructose in the cytosol. beta-D-Fructan fructohydrolase (EC 3.2.1.80), encoded by rto:RTO_32350.
- ATP + D-Fructose <=> ADP + H+ + 6-O-phosphonato-beta-D-fructofuranose in the cytosol. ATP:D-fructose 6-phosphotransferase (EC 2.7.1.1, 2.7.1.4), encoded by rto:RTO_06830 or cthm:CFE_0367 or rto:RTO_29460.
- PPi + 6-O-phosphonato-beta-D-fructofuranose <=> Phosphate + H+ + 1,6-di-O-phosphonato-beta-D-fructofuranose in the cytosol. Diphosphate:Beta-D-Fructose-6-Phosphate 1-Phosphotransferase (EC 2.7.1.90), encoded by rto:RTO_06820 or rto:RTO_02210.
- D-mannose-6-phosphate <=> 6-O-phosphonato-beta-D-fructofuranose in the cytosol. D-mannose-6-phosphate aldose-ketose-isomerase (EC 5.3.1.8), encoded by abam:B1s21122_02915.
- D-Fructose + Protein N-pros-phosphohistidine <=> D-fructose-1-phosphate + Protein histidine in the cytosol. Protein-N(pai)-phosphohistidine:sugar N(pai)-phosphotransferase (EC 2.7.1.69), encoded by rto:RTO_26530.
- D-fructose-1-phosphate <=> Glycerone-phosphate + D-Glyceraldehyde in the cytosol. D-Fructose 1-phosphate D-glyceraldehyde-3-phosphate-lyase (EC 4.1.2.13), encoded by rto:RTO_14410.
- L-Fuculose1-phosphate <=> L-Lactaldehyde + Glycerone-phosphate in the cytosol. L-Fuculose-1-Phosphate Lactaldehyde-Lyase (EC 4.1.2.17), encoded by rpne:NCTC8284_00979 or rto:RTO_09100.
- L-Rhamnulose 1-phosphate <=> Glycerone-phosphate + L-Lactaldehyde in the cytosol. L-Rhamnulose-1-phosphate lactaldehyde-lyase (EC 4.1.2.19), encoded by rto:RTO_08410.
- ATP + D-fructose-1-phosphate <=> ADP + H+ + D-fructose-1,6-bisphosphate in the cytosol. Fructose-1-Phosphate Kinase (EC 2.7.1.56), encoded by rto:RTO_26520.
- beta-D-Mannose + Protein N-pros-phosphohistidine <=> D-mannose-6-phosphate + Protein histidine in the cytosol. Protein-N(pai)-phosphohistidine:sugar N(pai)-phosphotransferase (EC 2.7.1.69), encoded by lzh:D1B17_12095.
- D-Mannitol + Protein N-pros-phosphohistidine <=> 1-O-phosphonato-D-mannitol + Protein histidine in the cytosol. Protein-N(pai)-phosphohistidine:sugar N(pai)-phosphotransferase (EC 2.7.1.69), encoded by dat:HRM2_08670.
- D-Mannose1-phosphate + GTP => GDP-mannose + PPi in the cytosol. Mannose-1-Phosphate Guanylyltransferase (EC 2.7.7.13), encoded by ful:C4N20_04100 or rum:CK1_06230.
- L-Fucose + ATP <=> L-Fucose 1-phosphate + ADP + H+ in the cytosol. ATP:6-deoxy-L-galactose 1-phosphotransferase (EC 2.7.1.52), encoded by rto:RTO_22660.
- alpha-L-Rhamnose <=> L-Rhamnulose in the cytosol. L-Rhamnose ketol-isomerase (EC 5.3.1.14), encoded by rto:RTO_09300.
- L-Rhamnulose + ATP <=> L-Rhamnulose 1-phosphate + ADP + H+ in the cytosol. ATP:L-rhamnulose 1-phosphotransferase (EC 2.7.1.5), encoded by rix:RO1_03550 or rto:RTO_10560 or rto:RTO_09310.